One subsystem of reduced_model_S35 (LewisLabUCSD/iCHO3K), a genome-scale metabolic model of an organism or community that the file does not name: 48 reactions and 12 genes.

reaction | equation | compartment | EC | gene rule | PMID
Formiminotetrahydrofolate Cyclodeaminase (Ec 4.3.1.4) | 2 H+ + 5-formiminotetrahydrofolate <-> ammonium + 5,10-methenyltetrahydrofolate | cytosol | 4.3.1.4 | Ftcd | -
methenyltetrahydrofolate cyclohydrolase | h2o + 5,10-methenyltetrahydrofolate <-> H+ + 10-formyltetrahydrofolate | cytosol | 1.5.1.15, 3.5.4.9 | Mthfd1 | -
folylpolyglutamate synthetase (10fthf) | 4 atp c10h12n5o13p3 + 4 l-glutamate(1-) + 10-formyltetrahydrofolate -> 4 H+ + 4 phosphate + 4 adp c10h12n5o10p2 + 10-formyltetrahydrofolate-[glu](5) | cytosol | - | Fpgs | -
folylpolyglutamate synthetase (10fthf) | atp c10h12n5o13p3 + l-glutamate(1-) + 10-formyltetrahydrofolate-[glu](5) -> H+ + phosphate + adp c10h12n5o10p2 + 10-formyltetrahydrofolate-[glu](6) | cytosol | - | Fpgs | -
folylpolyglutamate synthetase (10fthf) | atp c10h12n5o13p3 + l-glutamate(1-) + 10-formyltetrahydrofolate-[glu](6) -> H+ + phosphate + adp c10h12n5o10p2 + 10-formyltetrahydrofolate-[glu](7) | cytosol | - | Fpgs | -
methylenetetrahydrofolate dehydrogenase (NADP) | NADP+ + 5,10-methylenetetrahydrofolate <-> NADPH + 5,10-methenyltetrahydrofolate | cytosol | 1.5.1.5 | Mthfd1 | -
methylenetetrahydrofolate dehydrogenase (NAD) | NAD+ + 5,10-methylenetetrahydrofolate <-> NADH + 5,10-methenyltetrahydrofolate | cytosol | 1.5.1.15 | Mthfd2 or Mthfd1l or LOC100760811 | -
5-formethyltetrahydrofolate cyclo-ligase | atp c10h12n5o13p3 + 5-formyltetrahydrofolate -> phosphate + adp c10h12n5o10p2 + 5,10-methenyltetrahydrofolate | cytosol | 6.3.3.2 | Mthfs | -
Gamma-glutamyl hydrolase (10FTHF7GLU), extracellular | h2o + 10-formyltetrahydrofolate-[glu](7) -> l-glutamate(1-) + 10-formyltetrahydrofolate-[glu](6) | extracellular space | - | Ggh | -
Gamma-glutamyl hydrolase (10FTHF6GLU), extracellular | h2o + 10-formyltetrahydrofolate-[glu](6) -> l-glutamate(1-) + 10-formyltetrahydrofolate-[glu](5) | extracellular space | - | Ggh | -
Gamma-glutamyl hydrolase (10FTHF5GLU), extracellular | 4 h2o + 10-formyltetrahydrofolate-[glu](5) -> 4 l-glutamate(1-) + 10-formyltetrahydrofolate | extracellular space | - | Ggh | -
Gamma-glutamyl hydrolase (10FTHF7GLU), lysosomal | h2o + 10-formyltetrahydrofolate-[glu](7) -> l-glutamate(1-) + 10-formyltetrahydrofolate-[glu](6) | lysosome | - | Ggh | -
Gamma-glutamyl hydrolase (10FTHF6GLU), lysosomal | h2o + 10-formyltetrahydrofolate-[glu](6) -> l-glutamate(1-) + 10-formyltetrahydrofolate-[glu](5) | lysosome | - | Ggh | -
Gamma-glutamyl hydrolase (10FTHF5GLU), lysosomal | 4 h2o + 10-formyltetrahydrofolate-[glu](5) -> 4 l-glutamate(1-) + 10-formyltetrahydrofolate | lysosome | - | Ggh | -
Gamma-glutamyl hydrolase (7DHF), extracellular | h2o + heptaglutamyl folate (dhf) -> l-glutamate(1-) + haxglutamyl folate (dhf) | extracellular space | - | Ggh | -
Gamma-glutamyl hydrolase (6DHF), extracellular | h2o + haxglutamyl folate (dhf) -> l-glutamate(1-) + pentaglutamyl folate (dhf) | extracellular space | - | Ggh | -
Gamma-glutamyl hydrolase (5DHF), extracellular | 4 h2o + pentaglutamyl folate (dhf) -> 4 l-glutamate(1-) + 7,8-dihydrofolate | extracellular space | - | Ggh | -
Gamma-glutamyl hydrolase (7DHF), lysosomal | h2o + heptaglutamyl folate (dhf) -> l-glutamate(1-) + haxglutamyl folate (dhf) | lysosome | - | Ggh | -
Gamma-glutamyl hydrolase (6DHF), lysosomal | h2o + haxglutamyl folate (dhf) -> l-glutamate(1-) + pentaglutamyl folate (dhf) | lysosome | - | Ggh | -
Gamma-glutamyl hydrolase (5DHF), lysosomal | 4 h2o + pentaglutamyl folate (dhf) -> 4 l-glutamate(1-) + 7,8-dihydrofolate | lysosome | - | Ggh | -
Gamma-glutamyl hydrolase (7THF), extracellular | h2o + heptaglutamyl folate (thf) -> l-glutamate(1-) + hexaglutamyl folate (thf) | extracellular space | - | Ggh | -
Gamma-glutamyl hydrolase (6THF), extracellular | h2o + hexaglutamyl folate (thf) -> l-glutamate(1-) + pentaglutamyl folate (thf) | extracellular space | - | Ggh | -
Gamma-glutamyl hydrolase (5THF), extracellular | 4 h2o + pentaglutamyl folate (thf) -> 4 l-glutamate(1-) + 5,6,7,8-tetrahydrofolate | extracellular space | - | Ggh | -
Gamma-glutamyl hydrolase (7THF), lysosomal | h2o + heptaglutamyl folate (thf) -> l-glutamate(1-) + hexaglutamyl folate (thf) | lysosome | - | Ggh | -
Gamma-glutamyl hydrolase (6THF), lysosomal | h2o + hexaglutamyl folate (thf) -> l-glutamate(1-) + pentaglutamyl folate (thf) | lysosome | - | Ggh | -
Gamma-glutamyl hydrolase (5THF), lysosomal | 4 h2o + pentaglutamyl folate (thf) -> 4 l-glutamate(1-) + 5,6,7,8-tetrahydrofolate | lysosome | - | Ggh | -
methylenetetrahydrofolate dehydrogenase (NAD), mitochondrial | NAD+ + 5,10-methylenetetrahydrofolate <-> NADH + 5,10-methenyltetrahydrofolate | mitochondrion | 1.5.1.15 | Mthfd2 or LOC100760811 | -
methenyltetrahydrifikate cyclohydrolase, mitochondrial | h2o + 5,10-methenyltetrahydrofolate <-> H+ + 10-formyltetrahydrofolate | mitochondrion | 1.5.1.15, 3.5.4.9 | Mthfd2 or Mthfd1l or LOC100760811 | -
formyltetrahydrofolate dehydrogenase, mitochondrial | h2o + NADP+ + 10-formyltetrahydrofolate -> H+ + co2 + NADPH + 5,6,7,8-tetrahydrofolate | mitochondrion | - | Aldh1l2 | -
dihydrofolate reductase, mitochondrial | H+ + NADPH + 7,8-dihydrofolate <-> NADP+ + 5,6,7,8-tetrahydrofolate | mitochondrion | - | Dhfr | -
dihydrofolate reductase, NAD | H+ + NADH + 7,8-dihydrofolate <-> NAD+ + 5,6,7,8-tetrahydrofolate | mitochondrion | - | Dhfr | -
formate-tetrahydrofolate ligase, mitochondrial | atp c10h12n5o13p3 + 5,6,7,8-tetrahydrofolate + formate -> adp c10h12n5o10p2 + phosphate + 10-formyltetrahydrofolate | mitochondrion | - | Mthfd1l | -
methylenetetrahydrofolate dehydrogenase (NADP), mitochondrial | NADP+ + 5,10-methylenetetrahydrofolate <-> NADPH + 5,10-methenyltetrahydrofolate | mitochondrion | 1.5.1.5 | Mthfd2 or Mthfd1l or LOC100760811 | -
S-Aminomethyldihydrolipoylprotein:(6S)-tetrahydrofolate aminomethyltransferase (ammonia-forming) One carbon pool by folate EC:2.1.2.10 | h2o + 5,10-methenyltetrahydrofolate -> H+ + 5-formyltetrahydrofolate | mitochondrion | - | Amt | -
5-Formyltetrahydrofolate cyclo-ligase (ADP-forming) One carbon pool by folate EC:6.3.3.2 | atp c10h12n5o13p3 + 5-formyltetrahydrofolate -> adp c10h12n5o10p2 + phosphate + 5,10-methenyltetrahydrofolate | mitochondrion | - | Mthfs | -
5,10-methylenetetrahydrofolatereductase (NADPH) | 2 H+ + NADPH + 5,10-methylenetetrahydrofolate -> NADP+ + 5-methyltetrahydrofolate | cytosol | 1.5.1.20 | Mthfr | -
Dihydrofolate:NADP+ oxidoreductase One carbon pool by folate / Folate biosynthesis EC:1.5.1.3 | NADPH + folate -> NADP+ + 7,8-dihydrofolate | mitochondrion | 1.5.1.3 | Dhfr | -
dihydrofolate reductase | H+ + NADPH + 7,8-dihydrofolate <-> NADP+ + 5,6,7,8-tetrahydrofolate | cytosol | 1.5.1.3 | Dhfr | -
folylpolyglutamate synthetase | 4 atp c10h12n5o13p3 + 4 l-glutamate(1-) + 5,6,7,8-tetrahydrofolate -> 4 H+ + 4 phosphate + 4 adp c10h12n5o10p2 + pentaglutamyl folate (thf) | cytosol | - | Fpgs | -
folylpolyglutamate synthetase | atp c10h12n5o13p3 + l-glutamate(1-) + pentaglutamyl folate (thf) -> H+ + phosphate + adp c10h12n5o10p2 + hexaglutamyl folate (thf) | cytosol | - | Fpgs | -
folylpolyglutamate synthetase | atp c10h12n5o13p3 + l-glutamate(1-) + hexaglutamyl folate (thf) -> H+ + phosphate + adp c10h12n5o10p2 + heptaglutamyl folate (thf) | cytosol | - | Fpgs | -
Formate-tetrahydrofolate ligase | atp c10h12n5o13p3 + formate + 5,6,7,8-tetrahydrofolate -> phosphate + adp c10h12n5o10p2 + 10-formyltetrahydrofolate | cytosol | - | Mthfd1 | -
5,6,7,8-Tetrahydrofolate:NAD+ oxidoreductase One carbon pool by folate EC:1.5.1.3 | H+ + NADH + 7,8-dihydrofolate -> NAD+ + 5,6,7,8-tetrahydrofolate | cytosol | 1.5.1.3 | Dhfr | -
folate reductase | NADPH + folate -> NADP+ + 7,8-dihydrofolate | cytosol | 1.5.1.3 | Dhfr | -
folylpolyglutamate synthetase (DHF) | 4 atp c10h12n5o13p3 + 4 l-glutamate(1-) + 7,8-dihydrofolate -> 4 H+ + 4 phosphate + 4 adp c10h12n5o10p2 + pentaglutamyl folate (dhf) | cytosol | - | Fpgs | -
folylpolyglutamate synthetase (DHF) | atp c10h12n5o13p3 + l-glutamate(1-) + pentaglutamyl folate (dhf) -> H+ + phosphate + adp c10h12n5o10p2 + haxglutamyl folate (dhf) | cytosol | - | Fpgs | -
folylpolyglutamate synthetase (DHF) | atp c10h12n5o13p3 + l-glutamate(1-) + haxglutamyl folate (dhf) -> H+ + phosphate + adp c10h12n5o10p2 + heptaglutamyl folate (dhf) | cytosol | - | Fpgs | -
Dihydrofolate:NAD+ oxidoreductase Folate biosynthesis EC:1.5.1.3 | NAD+ + 7,8-dihydrofolate <-> NADH + folate | cytosol | 1.5.1.3 | Dhfr | -

Subsystem: FOLATE METABOLISM